iSBO_1134 (pascalaldo/bigg_models_data): Transport, Outer Membrane
Organism: an organism or community that the file does not name
28 reactions and 14 genes.

1. N-acetylneuraminate transport via diffusion (extracellular to periplasm)
   N-Acetylneuraminate [extracellular space] <=> N-Acetylneuraminate [periplasm]
   Genes: SBO_4361 or SBO_2220 or SBO_2092

2. adenosine transport via diffusion (extracellular to periplasm)
   Adenosine [extracellular space] <=> Adenosine [periplasm]
   Genes: SBO_0305

3. aerobactin secretion (to extracellular)
   H+ [periplasm] + aerobactin minus Fe3 [periplasm] => H+ [cytosol] + aerobactin minus Fe3 [extracellular space]

4. aerobactin transport via ton system (extracellular)
   H+ [periplasm] + Aerobactin [extracellular space] => Aerobactin [periplasm] + H+ [cytosol]

5. Coprogen transport via ton system (extracellular)
   H+ [periplasm] + coprogen [extracellular space] => H+ [cytosol] + coprogen [periplasm]
   Genes: SBO_1961 and (SBO_1813 and SBO_2999 and SBO_3000)

6. deoxyadenosine transport via diffusion (extracellular to periplasm)
   Deoxyadenosine [extracellular space] <=> Deoxyadenosine [periplasm]
   Genes: SBO_0305

7. deoxycytidine transport via diffusion (extracellular to periplasm)
   Deoxycytidine [extracellular space] <=> Deoxycytidine [periplasm]
   Genes: SBO_0305

8. Fatty acid (dodecanoate) transport via facilitated irreversible diffusion (extracellular to periplasm)
   Dodecanoate (n-C12:0) [extracellular space] => Dodecanoate (n-C12:0) [periplasm]
   Genes: SBO_2382

9. deoxyuridine transport via diffusion (extracellular to periplasm)
   Deoxyuridine [extracellular space] <=> Deoxyuridine [periplasm]
   Genes: SBO_0305

10. ferric 2,3-dihydroxybenzoylserine transport via ton system (extracellular)
   H+ [periplasm] + ferric 2,3-dihydroxybenzoylserine [extracellular space] => H+ [cytosol] + ferric 2,3-dihydroxybenzoylserine [periplasm]
   Genes: fiu and SBO_1813 and SBO_2999 and SBO_3000

11. Fe(III)hydroxamine transport via ton system (extracellular)
   H+ [periplasm] + Fe(III)hydroxamate [extracellular space] => Fe(III)hydroxamate [periplasm] + H+ [cytosol]
   Genes: SBO_0139 and (SBO_1813 and SBO_2999 and SBO_3000)

12. ferrichrome transport via ton system (extracellular)
   H+ [periplasm] + Ferrichrome [extracellular space] => H+ [cytosol] + Ferrichrome [periplasm]
   Genes: SBO_0139 and (SBO_1813 and SBO_2999 and SBO_3000)

13. Fe-enterobactin transport via ton system (extracellular)
   H+ [periplasm] + Fe-enterobactin [extracellular space] => Fe-enterobactin [periplasm] + H+ [cytosol]
   Genes: SBO_0444 and (SBO_1813 and SBO_2999 and SBO_3000)

14. ferroxamine transport via ton system (extracellular)
   ferroxamine [extracellular space] + H+ [periplasm] => H+ [cytosol] + ferroxamine [periplasm]
   Genes: SBO_0139 and (SBO_1813 and SBO_2999 and SBO_3000)

15. Guanine transport via diffusion (extracellular to periplasm)
   Guanine [extracellular space] <=> Guanine [periplasm]
   Genes: SBO_0305

16. Hexadecanoate transport via facilitated irreversible diffusion (extracellular to periplasm)
   Hexadecanoate (n-C16:0) [extracellular space] => Hexadecanoate (n-C16:0) [periplasm]
   Genes: SBO_2382

17. Hexadecenoate transport via facilitated irreversible diffusion (extracellular to periplasm)
   Hexadecenoate (n-C16:1) [extracellular space] => Hexadecenoate (n-C16:1) [periplasm]
   Genes: SBO_2382

18. inosine transport via diffusion (extracellular to periplasm)
   Inosine [extracellular space] <=> Inosine [periplasm]
   Genes: SBO_0305

19. myo-inositol phosphate transport via diffusion (extracellular to periplasm)
   myo-Inositol hexakisphosphate [extracellular space] => myo-Inositol hexakisphosphate [periplasm]

20. Novobiocin transport via diffusion (extracellular to periplasm)
   novobiocin [extracellular space] <=> novobiocin [periplasm]
   Genes: none (spontaneous)

21. Octadecanoate transport via facilitated irreversible diffusion (extracellular to periplasm)
   octadecanoate (n-C18:0) [extracellular space] => octadecanoate (n-C18:0) [periplasm]
   Genes: SBO_2382

22. Octadecenoate (n-C18:1) transport via facilitated irreversible diffusion (extracellular to periplasm)
   octadecenoate (n-C18:1) [extracellular space] => octadecenoate (n-C18:1) [periplasm]
   Genes: SBO_2382

23. protoheme transport irreversible out via diffusion (periplasm to extracellular)
   Protoheme [periplasm] => Protoheme [extracellular space]

24. Rifampin transport via diffusion (extracellular to periplasm)
   rifampin [extracellular space] <=> rifampin [periplasm]
   Genes: none (spontaneous)

25. Tetradecanoate transport via facilitated irreversible diffusion (extracellular to periplasm)
   tetradecanoate (n-C14:0) [extracellular space] => tetradecanoate (n-C14:0) [periplasm]
   Genes: SBO_2382

26. Tetradecenoate transport via facilitated irreversible diffusion (extracellular to periplasm)
   tetradecenoate (n-C14:1) [extracellular space] => tetradecenoate (n-C14:1) [periplasm]
   Genes: SBO_2382

27. uridine transport via diffusion (extracellular to periplasm)
   Uridine [extracellular space] <=> Uridine [periplasm]
   Genes: SBO_0305

28. 4-hydroxyphenylacetate transport via diffusion (extracellular to periplasm)
   4-Hydroxyphenylacetate [extracellular space] <=> 4-Hydroxyphenylacetate [periplasm]
   Genes: SBO_0247 or SBO_2220 or SBO_1689 or SBO_2092